Anaplerotic Reactions in an organism or community that the file does not name
Subsystem of iEco1288_CFT073 (cslavenc/allofbiologyateth), a genome-scale metabolic model of an organism or community that the file does not name. It holds 8 reactions and 10 genes.

1. Isocitrate lyase, EC 4.1.3.1
   Isocitrate -> Glyoxylate + Succinate  (cytosol)
   Genes: c4972

2. malate synthase, EC 4.1.3.2
   H2O + Acetyl-CoA + Glyoxylate -> H+ + L-Malate + CoA  (cytosol)
   Genes: (c4971) or (c3705)

3. malic enzyme (NAD), EC 1.1.1.38
   L-Malate + NAD+ -> CO2 + Pyruvate + NADH  (cytosol)
   Genes: c1912

4. malic enzyme (NADP), EC 1.1.1.40
   L-Malate + NADP+ -> NADPH + CO2 + Pyruvate  (cytosol)
   Genes: c2988

5. inorganic diphosphatase, EC 3.6.1.1
   Diphosphate + H2O -> 2 Phosphate + H+  (cytosol)
   Genes: (c5323) or (c3020) or (c3311)

6. inorganic triphosphatase, EC 3.6.1.1
   Inorganic triphosphate + H2O -> Phosphate + Diphosphate + H+  (cytosol)
   Genes: (c3311) or (c3020)

7. phosphoenolpyruvate carboxylase, EC 4.1.1.31
   Phosphoenolpyruvate + H2O + CO2 -> H+ + Oxaloacetate + Phosphate  (cytosol)
   Genes: c4915

8. phosphoenolpyruvate carboxykinase, EC 4.1.1.49
   Oxaloacetate + ATP -> CO2 + ADP + Phosphoenolpyruvate  (cytosol)
   Genes: c4176

Genes: c4972, c4971, c3705, c1912, c2988, c5323, c3020, c3311, c4915, c4176